Pyruvate metabolism in an organism or community that the file does not name
Subsystem of YH_bin_16_pep (JianfengLiu1/Biohydrogen_GEMs_iMeta), a genome-scale metabolic model of an organism or community that the file does not name. It holds 9 reactions and 14 genes.
The model file names no subsystems; reactions are grouped by the subsystem or pathway that their identifiers have in BiGG, VMH, KEGG or MetaCyc, so a group may be only a fragment of its pathway.

1. Acetate kinase (ACKr), EC 2.7.2.1, 2.7.2.15
   Acetate + ATP <=> Acetyl phosphate + ADP  (cytosol)
   Genes: YH_bin_16_GM001447

2. Phosphotransacetylase (PTAr), EC 2.3.1.8
   Acetyl-CoA + Phosphate <=> Acetyl phosphate + Coenzyme A  (cytosol)
   Genes: YH_bin_16_GM000708

3. Acetyl-CoA synthetase (ACS), EC 6.2.1.1
   Acetate + ATP + Coenzyme A => Acetyl-CoA + AMP + Diphosphate  (cytosol)
   Genes: YH_bin_16_GM001153

4. Alcohol dehydrogenase (ethanol) (ALCD2x), EC 1.1.1.1, 1.1.1.71
   Ethanol + Nicotinamide adenine dinucleotide <=> Acetaldehyde + H+ + Nicotinamide adenine dinucleotide - reduced  (cytosol)
   Genes: YH_bin_16_GM001503

5. Lactate racemase (LacR), EC 5.1.2.1
   L-Lactate <=> D-Lactate  (cytosol)
   Genes: YH_bin_16_GM000116

6. Sodium transport out via ABC system (NAabcO), EC 3.6.3.15, 3.6.3.7
   ATP [cytosol] + H2O [cytosol] + Sodium [cytosol] => ADP [cytosol] + H+ [cytosol] + Sodium [extracellular space] + Phosphate [cytosol]
   Genes: YH_bin_16_GM001045 and YH_bin_16_GM001049 and YH_bin_16_GM001050 and YH_bin_16_GM001051

7. Oxaloacetate decarboxylase (OAADC), EC 1.1.1.38, 1.1.1.40, 4.1.1.3
   H+ + Oxaloacetate => CO2 + Pyruvate  (cytosol)
   Genes: YH_bin_16_GM001079 or YH_bin_16_GM001279 or (YH_bin_16_GM001079 and YH_bin_16_GM001318)

8. Pyruvate formate lyase (PFL), EC 2.3.1.54
   Coenzyme A + Pyruvate => Acetyl-CoA + Formate  (cytosol)
   Genes: YH_bin_16_GM000520 or YH_bin_16_GM000521

9. Oxaloacetate decarboxylase sodium pump (OAADCS)
   H+ [cytosol] + 2 Sodium [cytosol] + Oxaloacetate [cytosol] => CO2 [cytosol] + 2 Sodium [periplasm] + Pyruvate [cytosol]
   Genes: YH_bin_16_GM001079